N-glycan metabolism in Homo sapiens
Subsystem of batch_ecHMR2 (SysBioChalmers/EnzymeConstrained_humanModels), a genome-scale metabolic model of Homo sapiens. It holds 51 reactions and 46 genes.

- dehydrodolichol-diphosphate -> dolichyl-diphosphate in the cytosol. HMR 7255, no gene assigned.
- dehydrodolichol-diphosphate + H2O -> dehydrodolichol-phosphate + Pi in the cytosol. HMR_7258, no gene assigned.
- dehydrodolichol-phosphate + H2O -> dehydrodolichol + Pi in the cytosol. HMR_7259, no gene assigned.
- dehydrodolichol + H+ + NADPH -> dolichol + NADP+ in the cytosol. HMR_7260, no gene assigned.
- N-acetyl-D-glucosaminyldiphosphodolichol + UDP-N-acetylglucosamine -> N,N-chitobiosyldiphosphodolichol + UDP in the cytosol. HMR_7265, encoded by ALG13 or ALG14.
- dolichyl-phosphate + GDP-mannose -> dolichyl-phosphate-D-mannose + GDP in the cytosol. HMR_7271, encoded by DPM1 or DPM2 or DPM3.
- dolichyl-D-glucosyl-phosphate + G10599 -> (Glc)3 (GlcNAc)2 (Man)9 (PP-Dol)1 + dolichyl-phosphate in the endoplasmic reticulum. HMR_7281, encoded by ALG10 or ALG10B.
- (Glc)3 (GlcNAc)2 (Man)9 (PP-Dol)1 + [protein]-L-asparagine -> (alpha-D-Glucosyl)3-(alpha-D-mannosyl)8-beta-D-mannosyl-diacetylchitobiosyl-L-asparagine (protein) + dolichyl-diphosphate in the endoplasmic reticulum. HMR_7285, encoded by TUSC3 or RPN2 or DAD1 or STT3A or STT3B or RPN1 or DDOST.
- (alpha-D-Glucosyl)-(alpha-D-mannosyl)8-beta-D-mannosyl-diacetylchitobiosyl-L-asparagine (protein) + H2O -> glucosyl-(alpha-D-mannosyl)7-beta-D-mannosyl-diacetylchitobiosyl-L-asparagine, isoform C (protein) + mannose in the endoplasmic reticulum. HMR_7288, no gene assigned.
- glucosyl-(alpha-D-mannosyl)7-beta-D-mannosyl-diacetylchitobiosyl-L-asparagine, isoform C (protein) + H2O -> glucosyl-(alpha-D-mannosyl)6-beta-D-mannosyl-diacetylchitobiosyl-L-asparagine (protein) + mannose in the endoplasmic reticulum. HMR_7291, encoded by MAN1A1 or MAN1C1 or MAN1B1 or MAN1A2.
- (alpha-D-Glucosyl)-(alpha-D-mannosyl)8-beta-D-mannosyl-diacetylchitobiosyl-L-asparagine (protein) + H2O -> glucosyl-(alpha-D-mannosyl)7-beta-D-mannosyl-diacetylchitobiosyl-L-asparagine, isoform B (protein) + mannose in the endoplasmic reticulum. HMR_7289, encoded by MAN1A1 or MAN1C1 or MAN1B1 or MAN1A2.
- glucosyl-(alpha-D-mannosyl)7-beta-D-mannosyl-diacetylchitobiosyl-L-asparagine, isoform B (protein) + H2O -> glucosyl-(alpha-D-mannosyl)6-beta-D-mannosyl-diacetylchitobiosyl-L-asparagine (protein) + mannose in the endoplasmic reticulum. HMR_7292, no gene assigned.
- (alpha-D-Glucosyl)-(alpha-D-mannosyl)8-beta-D-mannosyl-diacetylchitobiosyl-L-asparagine (protein) + H2O -> (alpha-D-mannosyl)8-beta-D-mannosyl-diacetylchitobiosyl-L-asparagine (protein) + glucose in the endoplasmic reticulum. HMR_7290, no gene assigned.
- (alpha-D-mannosyl)8-beta-D-mannosyl-diacetylchitobiosyl-L-asparagine (protein) + H2O -> (alpha-D-mannosyl)7-beta-D-mannosyl-diacetylchitobiosyl-L-asparagine, isoform B (protein) + mannose in the endoplasmic reticulum. HMR_7293, encoded by MAN1A1 or MAN1C1 or MAN1B1 or MAN1A2.
- (alpha-D-Glucosyl)3-(alpha-D-mannosyl)8-beta-D-mannosyl-diacetylchitobiosyl-L-asparagine (protein) + 4 H2O -> (alpha-D-mannosyl)7-beta-D-mannosyl-diacetylchitobiosyl-L-asparagine, isoform A (protein) + 3 glucose + mannose in the Golgi apparatus. HMR_7301, no gene assigned.
- (alpha-D-mannosyl)7-beta-D-mannosyl-diacetylchitobiosyl-L-asparagine, isoform A (protein) + H2O -> (alpha-D-mannosyl)6-beta-D-mannosyl-diacetylchitobiosyl-L-asparagine (protein) (A) + mannose in the Golgi apparatus. HMR_7310, encoded by MAN1A1 or MAN1C1 or MAN1B1 or MAN1A2.
- (alpha-D-mannosyl)6-beta-D-mannosyl-diacetylchitobiosyl-L-asparagine (protein) (A) + H2O -> (alpha-D-mannosyl)5-beta-D-mannosyl-diacetylchitobiosyl-L-asparagine (protein) (C) + mannose in the Golgi apparatus. HMR_7315, encoded by MAN1A1 or MAN1C1 or MAN1B1 or MAN1A2.
- (alpha-D-mannosyl)5-beta-D-mannosyl-diacetylchitobiosyl-L-asparagine (protein) (C) + H2O -> (alpha-D-mannosyl)4-beta-D-mannosyl-diacetylchitobiosyl-L-asparagine (protein) + mannose in the Golgi apparatus. HMR_7320, encoded by MAN1A1 or MAN1C1 or MAN1B1 or MAN1A2.
- (alpha-D-mannosyl)7-beta-D-mannosyl-diacetylchitobiosyl-L-asparagine, isoform A (protein) + H2O -> (alpha-D-mannosyl)6-beta-D-mannosyl-diacetylchitobiosyl-L-asparagine (protein) (C) + mannose in the Golgi apparatus. HMR_7313, encoded by MAN1A1 or MAN1C1 or MAN1B1 or MAN1A2.
- (alpha-D-mannosyl)6-beta-D-mannosyl-diacetylchitobiosyl-L-asparagine (protein) (C) + H2O -> (alpha-D-mannosyl)5-beta-D-mannosyl-diacetylchitobiosyl-L-asparagine (protein) (C) + mannose in the Golgi apparatus. HMR_7319, encoded by MAN1A1 or MAN1C1 or MAN1B1 or MAN1A2.
- (alpha-D-Glucosyl)2-(alpha-D-mannosyl)8-beta-D-mannosyl-diacetylchitobiosyl-L-asparagine (protein) + 3 H2O -> (alpha-D-mannosyl)7-beta-D-mannosyl-diacetylchitobiosyl-L-asparagine, isoform A (protein) + 2 glucose + mannose in the Golgi apparatus. HMR_7302, no gene assigned.
- (alpha-D-Glucosyl)-(alpha-D-mannosyl)8-beta-D-mannosyl-diacetylchitobiosyl-L-asparagine (protein) + 2 H2O -> (alpha-D-mannosyl)7-beta-D-mannosyl-diacetylchitobiosyl-L-asparagine, isoform A (protein) + glucose + mannose in the Golgi apparatus. HMR_7303, no gene assigned.
- glucosyl-(alpha-D-mannosyl)7-beta-D-mannosyl-diacetylchitobiosyl-L-asparagine, isoform C (protein) + 2 H2O -> (alpha-D-mannosyl)6-beta-D-mannosyl-diacetylchitobiosyl-L-asparagine (protein) (C) + glucose + mannose in the Golgi apparatus. HMR_7304, no gene assigned.
- glucosyl-(alpha-D-mannosyl)7-beta-D-mannosyl-diacetylchitobiosyl-L-asparagine, isoform B (protein) + 2 H2O -> (alpha-D-mannosyl)6-beta-D-mannosyl-diacetylchitobiosyl-L-asparagine (protein) (B2) + glucose + mannose in the Golgi apparatus. HMR_7305, no gene assigned.
- (alpha-D-mannosyl)6-beta-D-mannosyl-diacetylchitobiosyl-L-asparagine (protein) (B2) + H2O -> (alpha-D-mannosyl)5-beta-D-mannosyl-diacetylchitobiosyl-L-asparagine (protein) (B1) + mannose in the Golgi apparatus. HMR_7317, encoded by MAN1A1 or MAN1C1 or MAN1B1 or MAN1A2.
- (alpha-D-mannosyl)5-beta-D-mannosyl-diacetylchitobiosyl-L-asparagine (protein) (B1) + H2O -> (alpha-D-mannosyl)4-beta-D-mannosyl-diacetylchitobiosyl-L-asparagine (protein) + mannose in the Golgi apparatus. HMR_7321, encoded by MAN1A1 or MAN1C1 or MAN1B1 or MAN1A2.
- (alpha-D-mannosyl)6-beta-D-mannosyl-diacetylchitobiosyl-L-asparagine (protein) (B2) + H2O -> (alpha-D-mannosyl)5-beta-D-mannosyl-diacetylchitobiosyl-L-asparagine (protein) (B2) + mannose in the Golgi apparatus. HMR_7318, encoded by MAN1A1 or MAN1C1 or MAN1B1 or MAN1A2.
- (alpha-D-mannosyl)5-beta-D-mannosyl-diacetylchitobiosyl-L-asparagine (protein) (B2) + H2O -> (alpha-D-mannosyl)4-beta-D-mannosyl-diacetylchitobiosyl-L-asparagine (protein) + mannose in the Golgi apparatus. HMR_7322, encoded by MAN1A1 or MAN1C1 or MAN1B1 or MAN1A2.
- glucosyl-(alpha-D-mannosyl)6-beta-D-mannosyl-diacetylchitobiosyl-L-asparagine (protein) + 2 H2O -> (alpha-D-mannosyl)5-beta-D-mannosyl-diacetylchitobiosyl-L-asparagine (protein) (B1) + glucose + mannose in the Golgi apparatus. HMR_7306, no gene assigned.
- (alpha-D-mannosyl)8-beta-D-mannosyl-diacetylchitobiosyl-L-asparagine (protein) + H2O -> (alpha-D-mannosyl)7-beta-D-mannosyl-diacetylchitobiosyl-L-asparagine, isoform A (protein) + mannose in the Golgi apparatus. HMR_7308, encoded by MAN1A1 or MAN1C1 or MAN1B1 or MAN1A2.
- (alpha-D-mannosyl)8-beta-D-mannosyl-diacetylchitobiosyl-L-asparagine (protein) + H2O -> (alpha-D-mannosyl)7-beta-D-mannosyl-diacetylchitobiosyl-L-asparagine, isoform C (protein) + mannose in the Golgi apparatus. HMR_7309, encoded by MAN1A1 or MAN1C1 or MAN1B1 or MAN1A2.
- (alpha-D-mannosyl)7-beta-D-mannosyl-diacetylchitobiosyl-L-asparagine, isoform C (protein) + H2O -> (alpha-D-mannosyl)6-beta-D-mannosyl-diacetylchitobiosyl-L-asparagine (protein) (C) + mannose in the Golgi apparatus. HMR_7314, encoded by MAN1A1 or MAN1C1 or MAN1B1 or MAN1A2.
- (alpha-D-mannosyl)7-beta-D-mannosyl-diacetylchitobiosyl-L-asparagine, isoform B (protein) + H2O -> (alpha-D-mannosyl)6-beta-D-mannosyl-diacetylchitobiosyl-L-asparagine (protein) (B1) + mannose in the Golgi apparatus. HMR_7311, encoded by MAN1A1 or MAN1C1 or MAN1B1 or MAN1A2.
- (alpha-D-mannosyl)6-beta-D-mannosyl-diacetylchitobiosyl-L-asparagine (protein) (B1) + H2O -> (alpha-D-mannosyl)5-beta-D-mannosyl-diacetylchitobiosyl-L-asparagine (protein) (B1) + mannose in the Golgi apparatus. HMR_7316, encoded by MAN1A1 or MAN1C1 or MAN1B1 or MAN1A2.
- (alpha-D-mannosyl)7-beta-D-mannosyl-diacetylchitobiosyl-L-asparagine, isoform B (protein) + H2O -> (alpha-D-mannosyl)6-beta-D-mannosyl-diacetylchitobiosyl-L-asparagine (protein) (B2) + mannose in the Golgi apparatus. HMR_7312, encoded by MAN1A1 or MAN1C1 or MAN1B1 or MAN1A2.
- 2 H2O + nm4masn -> 2 mannose + nm2masn in the Golgi apparatus. HMR_7324, encoded by MAN2A1 or MAN2A2.
- n2m2masn + UDP-N-acetylglucosamine -> G00020 + UDP in the Golgi apparatus. HMR_7327, encoded by MGAT4A or MGAT4B or MGAT4C.
- fn2m2masn + 2 UDP-galactose -> l2fn2m2masn + 2 UDP in the Golgi apparatus. HMR_7333, encoded by B4GALT1 or B4GALT2 or B4GALT5 or B4GALT3.
- 2 CMP-N-acetylneuraminate + l2fn2m2masn -> 2 CMP + PA6 in the Golgi apparatus. HMR_7334, encoded by ST6GAL1 or ST6GAL2.
- de-Fuc, GlcNAc removed PA6 (wo peptide linkage) + 2 H2O -> l2n2m2mn + 2 N-acetylneuraminate in the lysosome. HMR_7576, encoded by CTSA or NEU2 or NEU3 or GLB1 or NEU4 or NEU1 or NEU1.
- 2 H2O + l2n2m2mn -> 2 galactose + n2m2mn in the lysosome. HMR_7577, encoded by CTSA or GALNS or GLB1 or NEU1.
- 2 H2O + n2m2mn -> (alpha-D-mannosyl)2-beta-D-mannosyl-N-acetylglucosamine + 2 N-acetylglucosamine in the lysosome. HMR_7578, encoded by HEXB or HEXD [HEXDC] or HEXA.
- (alpha-D-mannosyl)2-beta-D-mannosyl-N-acetylglucosamine + 2 H2O -> beta-1,4-mannose-N-acetylglucosamine + 2 mannose in the lysosome. HMR_7428, encoded by MAN2B2 or MAN2B1 or MAN2C1.
- H2O + PA6 -> 6-deoxy-L-galactose + de-Fuc form of PA6 in the extracellular. HMR_7580, encoded by FUCA2 or FUCA1.
- H2O + PA6 -> 6-deoxy-L-galactose + de-Fuc form of PA6 in the lysosome. HMR_7582, encoded by FUCA2 or FUCA1.
- 3 H2O + n2m2nmn -> (alpha-D-mannosyl)2-beta-D-mannosyl-N-acetylglucosamine + 3 N-acetylglucosamine in the lysosome. HMR_7587, encoded by HEXB or HEXD [HEXDC] or HEXA.
- dolichyl-D-glucosyl-phosphate + H2O -> dolichyl-phosphate + glucose in the endoplasmic reticulum. HMR_8692, no gene assigned.
- n2m2masn + UDP-N-acetylglucosamine -> n3m2masn + UDP in the Golgi apparatus. HMR_8693, encoded by MGAT4A or MGAT4B or MGAT4C.
- n4m2masn + UDP-N-acetylglucosamine -> n5m2masn + UDP in the Golgi apparatus. HMR_8695, no gene assigned.
- PPi + trans,trans,cis-geranyl-geranyl-pp -> dimethylallyl-PP + farnesyl-PP in the cytosol. (2E, 6E)-Farnesyl Diphosphate Synthase, encoded by GGPS1 or FDPS.
- dimethylallyl-PP + farnesyl-PP -> PPi + trans,trans,cis-geranyl-geranyl-pp in the cytosol. (reversible), encoded by GGPS1 or FDPS.

Genes: GGPS1, FDPS, ALG13, ALG14, DPM1, DPM2, DPM3, ALG10, ALG10B, TUSC3, RPN2, DAD1, STT3A, STT3B, RPN1, DDOST, MAN1A1, MAN1C1, MAN1B1, MAN1A2, MAN2A1, MAN2A2, MGAT4A, MGAT4B, MGAT4C, B4GALT1, B4GALT2, B4GALT5, B4GALT3, ST6GAL1, ST6GAL2, MAN2B2, MAN2B1, MAN2C1, CTSA, NEU2, NEU3, GLB1, NEU4, NEU1, GALNS, HEXB, HEXD, HEXA, FUCA2, FUCA1